Terpenoid backbone biosynthesis in an organism or community that the file does not name
Subsystem of bc1003 (lanl/metconsin), a genome-scale metabolic model of an organism or community that the file does not name. It holds 10 reactions.
The model file names no subsystems; reactions are grouped by the subsystem or pathway that their identifiers have in BiGG, VMH, KEGG or MetaCyc, so a group may be only a fragment of its pathway.

1. (R)-Mevalonate:NAD+ oxidoreductase (CoA-acetylating) (rxn01500_c0), EC 1.1.1.88
   2 H+ + HMG-CoA + 2 NADH → 2 NAD + Mevalonic acid + CoA  (cytosol)

2. ATP:(R)-mevalonate 5-phosphotransferase (rxn01607_c0), EC 2.7.1.36
   ATP + Mevalonic acid → ADP + H+ + 5-phosphomevalonate  (cytosol)

3. ATP:(R)-5-phosphomevalonate phosphotransferase (rxn02322_c0), EC 2.7.4.2
   5-phosphomevalonate + ATP + H+ → 5-diphosphomevalonate + ADP  (cytosol)

4. ATP:(R)-5-diphosphomevalonate carboxy-lyase (adding ATP; isopentenyl-diphosphate-forming) (rxn00829_c0), EC 4.1.1.33
   5-diphosphomevalonate + ATP → CO2 + Isopentenyldiphosphate + ADP + Phosphate  (cytosol)

5. Geranyl-diphosphate:isopentenyl-diphosphate geranyltrans-transferase (rxn01466_c0), EC 2.5.1.10
   Geranyldiphosphate + Isopentenyldiphosphate → Farnesyldiphosphate + H+ + PPi  (cytosol)

6. Undecaprenyl diphosphate synthase (rxn09345_c0), EC 2.5.1.31
   Farnesyldiphosphate + 8 Isopentenyldiphosphate → 8 H+ + Bactoprenyl diphosphate + 8 PPi  (cytosol)

7. (2E,6E)-farnesyl-diphosphate:isopentenyl-diphosphate farnesyltranstransferase (adding 4 isopentenyl units) (rxn16108_c0), EC 2.5.1.30
   4 Isopentenyldiphosphate + Farnesyldiphosphate → 4 H+ + 4 PPi + all-trans-Heptaprenyl diphosphate  (cytosol)

8. Dimethylallyl-diphosphate:isopentenyl-diphosphate (rxn01213_c0), EC 2.5.1.1
   Isopentenyldiphosphate + DMAPP → Geranyldiphosphate + PPi + H+  (cytosol)

9. Isopentenyl-diphosphate delta3-delta2-isomerase (rxn00830_c0), EC 5.3.3.2
   Isopentenyldiphosphate → DMAPP  (cytosol)

10. (R)-Mevalonate:NADP+ oxidoreductase (CoA acylating) (rxn01501_c0), EC 1.1.1.34
   HMG-CoA + 2 H+ + 2 NADPH → CoA + 2 NADP + Mevalonic acid  (cytosol)